One subsystem of Model Exported from COBRA Toolbox (duartetorreserick/Genome-scale_metabolic_reconstruction), a genome-scale metabolic model of an organism or community that the file does not name: 6 reactions and 7 genes.
The model file names no subsystems; reactions are grouped by the subsystem or pathway that their identifiers have in BiGG, VMH, KEGG or MetaCyc, so a group may be only a fragment of its pathway.

- H2O + 3-phospho-D-glycerate -> phosphate + (R)-glycerate in the cytosol. 3-PHOSPHOGLYCERATE-PHOSPHATASE-RXN (EC 3.1.3.38), no gene assigned. KEGG R01511.
- L-serine -> D-serine in the cytosol. 5.1.1.18-RXN, encoded by G_PHVUL.002G288200. Rhea 10981; KEGG R00589.
- D-serine -> pyruvate + ammonium in the cytosol. D-serine ammonia-lyase (EC 4.3.1.18), encoded by G_PHVUL.002G288200. Rhea 13978; KEGG R00221.
- H2O + oxygen + glycine -> ammonium + glyoxylate + hydrogen peroxide in the cytosol. 1.4.3.19-RXN, encoded by G_PHVUL.L001686. Rhea 11533; KEGG R00366.
- L-serine + (1S,2R)-1-C-(indol-3-yl)glycerol 3-phosphate <-> H2O + D-glyceraldehyde 3-phosphate + L-tryptophan in the cytosol. L-Serine hydro-lyase (adding indoleglycerol-phosphate) (EC 4.2.1.20), encoded by G_PHVUL.002G048100 or G_PHVUL.006G037600 or G_PHVUL.006G040500 or G_PHVUL.001G156200 or G_PHVUL.004G048300. Rhea 10533; KEGG R02722.
- L-serine -> pyruvate + ammonium in the cytosol. 4.3.1.17-RXN, encoded by G_PHVUL.002G288200. Rhea 19170; KEGG R00220.

Subsystem: Glycine, serine and threonine metabolism